D-phenylglycine degradation in an organism or community that the file does not name
Subsystem of Onthocola_B_stercoravium_corn_gapFilled_adapted (ParkinsonLab/Chicken_microbiome), a genome-scale metabolic model of an organism or community that the file does not name. It holds 6 reactions and 1 gene.

- H2O + NAD + p-Hydroxybenzaldehyde <=> 2 H+ + NADH + 4-Hydroxybenzoate in the cytosol. 4-hydroxybenzaldehyde:NAD+ oxidoreductase (EC 1.2.1.28), encoded by k141_208_279_1709.
- H2O + NAD + Benzaldehyde <=> 2 H+ + NADH + Benzoate in the cytosol. Benzaldehyde:NAD+ oxidoreductase (EC 1.2.1.29), encoded by k141_208_279_1709.
- H2O + NADP + p-Tolualdehyde <=> 2 H+ + NADPH + Toluate in the cytosol. p-Methylbenzaldehyde:NADP+ oxidoreductase (EC 1.2.1.28), no gene assigned.
- H2O + NADP + o-Tolualdehyde <=> 2 H+ + NADPH + o-Toluate in the cytosol. rxn03934 (EC 1.2.1.28), no gene assigned.
- H2O + NADP + m-Tolualdehyde <=> 2 H+ + NADPH + m-toluate in the cytosol. rxn03935 (EC 1.2.1.28), no gene assigned.
- H2O + NAD + 3-Hydroxybenzaldehyde <=> 2 H+ + NADH + 3-Hydroxybenzoate in the cytosol. 3-hydroxybenzaldehyde:NAD+ oxidoreductase (EC 1.2.1.28), encoded by k141_208_279_1709.